One subsystem of SRR9222239.asm1 (Gibbons-Lab/2021_microbiome_course_data), a genome-scale metabolic model of an organism or community that the file does not name: 3 reactions and 2 genes.
The model file names no subsystems; reactions are grouped by the subsystem or pathway that their identifiers have in BiGG, VMH, KEGG or MetaCyc, so a group may be only a fragment of its pathway.

1. D sorbitol transport in via proton symport
   H+ [extracellular space] + D-Sorbitol [extracellular space] => H+ [cytosol] + D-Sorbitol [cytosol]

2. XANt3
   Uracil [extracellular space] + Xanthine [extracellular space] => Uracil [cytosol] + Xanthine [cytosol]
   Genes: k141_94_158

3. Major Facilitator(MFS) TCDB:2.A.1.14.6
   Sodium [extracellular space] + Phosphate [extracellular space] => Sodium [cytosol] + Phosphate [cytosol]
   Genes: k141_72_15

Genes: k141_94_158, k141_72_15

Subsystem: Secondary transporters